One subsystem of model_Lplantarum_diamond_sampler (BioSystemsUM/merlinv4_paper), a genome-scale metabolic model of Lactiplantibacillus plantarum WCFS1: 10 reactions and 10 genes.

1. Pyruvate + D-Glyceraldehyde 3-phosphate <=> 1-Deoxy-D-xylulose 5-phosphate + CO2, EC 2.2.1.7
   Pyruvate + D-Glyceraldehyde 3-phosphate ⇌ 1-Deoxy-D-xylulose 5-phosphate + CO2  (inside)
   Genes: lp_2610

2. ATP + (R)-Mevalonate <=> ADP + (R)-5-Phosphomevalonate, EC 2.7.1.36
   ATP + (R)-Mevalonate ⇌ ADP + (R)-5-Phosphomevalonate  (inside)
   Genes: lp_1735

3. ATP + (R)-5-Phosphomevalonate <=> ADP + (R)-5-Diphosphomevalonate, EC 2.7.4.2
   ATP + (R)-5-Phosphomevalonate ⇌ ADP + (R)-5-Diphosphomevalonate  (inside)
   Genes: lp_1733

4. ATP + (R)-5-Diphosphomevalonate <=> ADP + Orthophosphate + Isopentenyl diphosphate + CO2, EC 4.1.1.33
   ATP + (R)-5-Diphosphomevalonate ⇌ ADP + Isopentenyl diphosphate + Orthophosphate + CO2  (inside)
   Genes: lp_1734

5. Geranyl diphosphate + Isopentenyl diphosphate <=> Diphosphate + trans,trans-Farnesyl diphosphate, EC 2.5.1.10
   Isopentenyl diphosphate + Geranyl diphosphate ⇌ Diphosphate + trans,trans-Farnesyl diphosphate  (inside)
   Genes: lp_1602

6. trans,trans-Farnesyl diphosphate + 4 Isopentenyl diphosphate <=> all-trans-Heptaprenyl diphosphate + 4 Diphosphate, EC 2.5.1.30
   trans,trans-Farnesyl diphosphate + 4 Isopentenyl diphosphate ⇌ 4 Diphosphate + all-trans-Heptaprenyl diphosphate  (inside)
   Genes: lp_1066

7. Isopentenyl diphosphate <=> Dimethylallyl diphosphate, EC 5.3.3.2
   Isopentenyl diphosphate ⇌ Dimethylallyl diphosphate  (inside)
   Genes: lp_1732

8. Geranyl diphosphate + 7 Isopentenyl diphosphate <=> all-trans-Nonaprenyl diphosphate + 7 Diphosphate, EC 2.5.1.84
   7 Isopentenyl diphosphate + Geranyl diphosphate ⇌ 7 Diphosphate + all-trans-Nonaprenyl diphosphate  (inside)
   Genes: lp_1134

9. 4-(Cytidine 5'-diphospho)-2-C-methyl-D-erythritol + ATP <=> 2-Phospho-4-(cytidine 5'-diphospho)-2-C-methyl-D-erythritol + ADP, EC 2.7.1.148
   4-(Cytidine 5'-diphospho)-2-C-methyl-D-erythritol + ATP ⇌ 2-Phospho-4-(cytidine 5'-diphospho)-2-C-methyl-D-erythritol + ADP  (inside)
   Genes: lp_0460

10. (R)-Mevalonate + CoA + 2 NADP+ <=> (S)-3-Hydroxy-3-methylglutaryl-CoA + 2 NADPH + 2 H+, EC 1.1.1.34
   2 NADP+ + (R)-Mevalonate + CoA ⇌ 2 H+ + 2 NADPH + (S)-3-Hydroxy-3-methylglutaryl-CoA  (inside)
   Genes: lp_0447

Genes: lp_1602, lp_1732, lp_2610, lp_1735, lp_1733, lp_0460, lp_1134, lp_1734, lp_1066, lp_0447

Subsystem: Terpenoid backbone biosynthesis